Gut microbiome atlas model msp_0554: Fructose and mannose metabolism
Organism: Anaerostipes hadrus 2 (metagenomic species pangenome msp_0554)
11 reactions.
The model file names no subsystems; reactions are grouped by the subsystem or pathway that their identifiers have in BiGG, VMH, KEGG or MetaCyc, so a group may be only a fragment of its pathway.

reaction | equation | compartment | EC | gene rule | PMID
rxn00634: D-Glucitol:NAD+ 2-oxidoreductase | NAD + Sorbitol <-> NADH + H+ + D-Fructose | cytosol | 1.1.1.14, 1.1.1.15 | - | -
rxn06348: Protein-N(pai)-phosphohistidine:sugar N(pai)-phosphotransferase | H+ + D-Fructose + Protein N-pros-phosphohistidine -> D-fructose-1-phosphate + Protein histidine | cytosol | 2.7.1.69 | - | -
rxn01492: ATP:D-fructose-1-phosphate 6-phosphotransferase | ATP + D-fructose-1-phosphate -> ADP + D-fructose-1,6-bisphosphate | cytosol | 2.7.1.56 | - | -
rxn01870: D-Fructose 1-phosphate D-glyceraldehyde-3-phosphate-lyase | D-fructose-1-phosphate -> Glycerone-phosphate + D-Glyceraldehyde | cytosol | 4.1.2.13 | - | -
rxn01620: L-Fuculose-1-phosphate lactaldehyde-lyase | L-Fuculose1-phosphate <-> Glycerone-phosphate + L-Lactaldehyde | cytosol | 4.1.2.17 | - | -
rxn01621: L-Rhamnulose-1-phosphate lactaldehyde-lyase | L-Rhamnulose 1-phosphate <-> Glycerone-phosphate + L-Lactaldehyde | cytosol | 4.1.2.19 | - | -
rxn00780: ATP:D-glyceraldehyde 3-phosphotransferase | ATP + D-Glyceraldehyde -> ADP + Glyceraldehyde3-phosphate | cytosol | 2.7.1.28 | - | -
rxn02313 | NADPH + H+ + L-Sorbose 1P -> NADP + Sorbitol 6-phosphate | cytosol | 1.1.1.- | - | -
rxn06201: Protein-N(pai)-phosphohistidine:sugar N(pai)-phosphotransferase | H+ + D-Mannose + Protein N-pros-phosphohistidine -> D-mannose-6-phosphate + Protein histidine | cytosol | 2.7.1.69 | - | -
rxn06224: Protein-N(pai)-phosphohistidine:sugar N(pai)-phosphotransferase | H+ + D-Mannitol + Protein N-pros-phosphohistidine -> D-mannitol-1-phosphate + Protein histidine | cytosol | 2.7.1.69 | - | -
rxn06983: Protein-N(pai)-phosphohistidine:sugar N(pai)-phosphotransferase | H+ + Sorbitol + Protein N-pros-phosphohistidine -> Sorbitol 6-phosphate + Protein histidine | cytosol | 2.7.1.69 | - | -